# Cardiolipin Biosynthesis CL(i-12:0/i-24:0/a-25:0/a-25:0) (SMP0054709, PW055617)

Organism: Homo sapiens
Category: Disease

## Summary
Cardiolipin (CL) is an important component of the inner mitochondrial membrane where it constitutes about 20% of the total lipid composition. It is essential for the optimal function of numerous enzymes that are involved in mitochondrial energy metabolism. (Wikipedia) Cardiolipin biosynthesis occurs mainly in the mitochondria, but there also exists an alternative synthesis route for CDP-diacylglycerol that takes place in the endoplasmic reticulum. This second route may supplement this pathway. All membrane-localized enzymes are coloured dark green in the image. First, dihydroxyacetone phosphate (or glycerone phosphate) from glycolysis is used by the cytosolic enzyme glycerol-3-phosphate dehydrogenase [NAD(+)] to synthesize sn-glycerol 3-phosphate. Second, the mitochondrial outer membrane enzyme glycerol-3-phosphate acyltransferase esterifies an acyl-group to the sn-1 position of sn-glycerol 3-phosphate to form 1-acyl-sn-glycerol 3-phosphate (lysophosphatidic acid or LPA). Third, the enzyme 1-acyl-sn-glycerol-3-phosphate acyltransferase converts LPA into phosphatidic acid (PA or 1,2-diacyl-sn-glycerol 3-phosphate) by esterifying an acyl-group to the sn-2 position of the glycerol backbone. PA is then transferred to the inner mitochondrial membrane to continue cardiolipin synthesis. Fourth, magnesium-dependent phosphatidate cytidylyltransferase catalyzes the conversion of PA into CDP-diacylglycerol. Fifth, CDP-diacylglycerol--glycerol-3-phosphate 3-phosphatidyltransferase synthesizes phosphatidylglycerophosphate (PGP). Sixth, phosphatidylglycerophosphatase and protein-tyrosine phosphatase dephosphorylates PGP to form phosphatidylglycerol (PG). Last, cardiolipin synthase catalyzes the synthesis of cardiolipin by transferring a phosphatidyl group from a second CDP-diacylglycerol to PG. It requires a divalent metal cation cofactor. Newly synthesized cardiolipins undergo remodeling, a process carried out by the enzyme tafazzin. A mutated tafazzin gene disrupts this post-synthetic remodeling and causes Barth syndrome (BTHS), an X-linked human disease (PMID: 16973164). BTHS patients seem to lack acyl specificity and consequently, many potential cardiolipin species can exist (PMID: 16226238).

## Reactions and transport
1. NADH + Dihydroxyacetone phosphate + Hydrogen Ion => NAD + Glycerol 3-phosphate; catalysed by Glycerol-3-phosphate dehydrogenase [NAD(+)], cytoplasmic (GPD1)
2. Isododecanoyl-CoA + Glycerol 3-phosphate => Coenzyme A + LPA(i-12:0/0:0); catalysed by Glycerol-3-phosphate acyltransferase 1, mitochondrial (GPAM)
3. LPA(i-12:0/0:0) + Isotetracosanoyl-CoA => Coenzyme A + PA(i-12:0/i-24:0); catalysed by 1-acyl-sn-glycerol-3-phosphate acyltransferase epsilon (AGPAT5)
4. PA(i-12:0/i-24:0) + Cytidine triphosphate => CDP-DG(i-12:0/i-24:0) + Pyrophosphate; catalysed by Phosphatidate cytidylyltransferase 2 (CDS2); EC 2.7.7.41
5. CDP-DG(i-12:0/i-24:0) + Glycerol 3-phosphate => Cytidine monophosphate + PGP(i-12:0/i-24:0); catalysed by CDP-diacylglycerol--glycerol-3-phosphate 3-phosphatidyltransferase, mitochondrial (PGS1); EC 2.7.8.5
6. Water + PGP(i-12:0/i-24:0) => PG(i-12:0/i-24:0) + Phosphate; catalysed by Phosphatidylglycerophosphatase and protein-tyrosine phosphatase 1 (PTPMT1)
7. PG(i-12:0/i-24:0) + CDP-DG(a-25:0/a-25:0) => Cytidine monophosphate + CL(i-12:0/i-24:0/a-25:0/a-25:0); catalysed by Cardiolipin synthase (CRLS1)

## Linked pathways
Glycolysis via Dihydroxyacetone phosphate

## Proteins
Phosphatidate cytidylyltransferase 2 (CDS2, O95674); Cardiolipin synthase (CRLS1, Q9UJA2); CDP-diacylglycerol--glycerol-3-phosphate 3-phosphatidyltransferase, mitochondrial (PGS1, Q32NB8); Glycerol-3-phosphate acyltransferase 1, mitochondrial (GPAM, Q9HCL2); Glycerol-3-phosphate dehydrogenase [NAD(+)], cytoplasmic (GPD1, P21695); Phosphatidylglycerophosphatase and protein-tyrosine phosphatase 1 (PTPMT1, Q8WUK0); 1-acyl-sn-glycerol-3-phosphate acyltransferase epsilon (AGPAT5, Q9NUQ2)

## Metabolites
CDP-DG(a-25:0/a-25:0); CDP-DG(i-12:0/i-24:0); CL(i-12:0/i-24:0/a-25:0/a-25:0); Coenzyme A; Cytidine monophosphate; Cytidine triphosphate; Dihydroxyacetone phosphate; Glycerol 3-phosphate; Hydrogen Ion; Isododecanoyl-CoA; Isotetracosanoyl-CoA; LPA(i-12:0/0:0); NAD; NADH; PA(i-12:0/i-24:0); PG(i-12:0/i-24:0); PGP(i-12:0/i-24:0); Phosphate; Pyrophosphate; Water

## References
PMID 16678169, PMID 21173190, PMID 22409430, PMID 18238778, PMID 16460752, PMID 24549054, PMID 7772607, PMID 14702039, PMID 17974005